One subsystem of SRR9275023.asm1 (Gibbons-Lab/2021_microbiome_course_data), a genome-scale metabolic model of an organism or community that the file does not name: 105 reactions and 75 genes.
The model file names no subsystems; reactions are grouped by the subsystem or pathway that their identifiers have in BiGG, VMH, KEGG or MetaCyc, so a group may be only a fragment of its pathway.

1. S-Propane-1,2-diol facilitated transport
   (S)-Propane-1,2-diol [extracellular space] <-> (S)-Propane-1,2-diol [cytosol]
   Genes: k141_23_61

2. Lacaldehyde reductase (S-propane-1,2-diol forming), EC 1.1.1.77
   H+ + L-Lactaldehyde + Nicotinamide adenine dinucleotide - reduced <-> (S)-Propane-1,2-diol + Nicotinamide adenine dinucleotide  (cytosol)
   Genes: k141_33_25 or k141_70_57 or k141_72_48

3. 2-dehydro-3-deoxy-D-arabinonate Aldolase
   2-dehydro-3-deoxy-D-arabinonate <-> Glycolaldehyde + Pyruvate  (cytosol)
   Genes: k141_50_25

4. 2-dehydro-D-gluconate reductase (NADH)
   2-Dehydro-D-gluconate + H+ + Nicotinamide adenine dinucleotide - reduced -> D-Gluconate + Nicotinamide adenine dinucleotide  (cytosol)
   Genes: k141_57_98

5. 5-keto-D-gluconate 5-reductase
   D-Gluconate + Nicotinamide adenine dinucleotide <-> 5-Dehydro-D-gluconate + H+ + Nicotinamide adenine dinucleotide - reduced  (cytosol)
   Genes: k141_31_31

6. 5-dehydro-D-gluconate reductase, EC 1.1.1.69
   5-Dehydro-D-gluconate + H+ + Nicotinamide adenine dinucleotide phosphate - reduced -> D-Gluconate + Nicotinamide adenine dinucleotide phosphate  (cytosol)
   Genes: k141_31_31

7. Gluconokinase, EC 2.7.1.12
   ATP + D-Gluconate -> 6-Phospho-D-gluconate + ADP + H+  (cytosol)
   Genes: k141_22_6 or k141_41_29

8. Phosphogluconate phosphatase
   6-Phospho-D-gluconate + H2O -> D-Gluconate + Phosphate  (cytosol)
   Genes: k141_73_42

9. L-idonate 5-dehydrogenase, EC 1.1.1.264, 1.1.1.366
   5-Dehydro-D-gluconate + H+ + Nicotinamide adenine dinucleotide - reduced <-> L-Idonate + Nicotinamide adenine dinucleotide  (cytosol)

10. 2-dehydro-D-gluconate reductase (NADPH), EC 1.1.1.215
   2-Dehydro-D-gluconate + H+ + Nicotinamide adenine dinucleotide phosphate - reduced -> D-Gluconate + Nicotinamide adenine dinucleotide phosphate  (cytosol)
   Genes: k141_57_98

11. N-Acetylneuraminate lyase, EC 4.1.3.3
   N-Acetylneuraminate -> N-Acetyl-D-mannosamine + Pyruvate  (cytosol)
   Genes: k141_50_25

12. N-acetyl-D-mannosamine kinase, EC 2.7.1.60
   N-Acetyl-D-mannosamine + ATP -> N-Acetyl-D-mannosamine 6-phosphate + ADP + H+  (cytosol)
   Genes: k141_33_42 or k141_75_49

13. N-acetylmannosamine 6-phosphate epimerase, EC 5.1.3.9
   N-Acetyl-D-mannosamine 6-phosphate <-> N-Acetyl-D-glucosamine 6-phosphate  (cytosol)

14. N-acetylglucosamine-6-phosphate deacetylase, EC 3.5.1.25
   N-Acetyl-D-glucosamine 6-phosphate + H2O -> Acetate + D-Glucosamine 6-phosphate  (cytosol)
   Genes: k141_54_6 or k141_55_47

15. Glucosamine-6-phosphate deaminase, EC 3.5.99.6
   D-Glucosamine 6-phosphate + H2O -> D-Fructose 6-phosphate + Ammonium  (cytosol)
   Genes: k141_55_46

16. D-fructose 6-phosphate phosphatase
   D-Fructose 6-phosphate + H2O -> D-Fructose + Phosphate  (cytosol)
   Genes: k141_32_26 or k141_51_69

17. Hexokinase (D-fructose:ATP), EC 2.7.1.1, 2.7.1.4
   ATP + D-Fructose -> ADP + D-Fructose 6-phosphate + H+  (cytosol)
   Genes: k141_33_44 or k141_55_133 or k141_55_42 or k141_55_44

18. Mannitol-1-phosphate 5-dehydrogenase, EC 1.1.1.17
   D-Mannitol 1-phosphate + Nicotinamide adenine dinucleotide <-> D-Fructose 6-phosphate + H+ + Nicotinamide adenine dinucleotide - reduced  (cytosol)

19. Mannose-6-phosphate isomerase, EC 5.3.1.8
   D-Mannose 6-phosphate <-> D-Fructose 6-phosphate  (cytosol)
   Genes: k141_32_171 or k141_32_28

20. Sorbitol-6-phosphate dehydrogenase, EC 1.1.1.140
   Nicotinamide adenine dinucleotide + D-Sorbitol 6-phosphate <-> D-Fructose 6-phosphate + H+ + Nicotinamide adenine dinucleotide - reduced  (cytosol)

21. Xylose isomerase, EC 5.3.1.5
   D-Glucose <-> D-Fructose  (cytosol)
   Genes: k141_33_55

22. Adenosine hydrolase, EC 3.2.2.1, 3.2.2.7, 3.2.2.8
   Adenosine + H2O -> Adenine + D-Ribose  (cytosol)
   Genes: k141_41_66 or k141_57_160

23. Ribokinase, EC 2.7.1.15
   ATP + D-Ribose -> ADP + H+ + Alpha-D-Ribose 5-phosphate  (cytosol)
   Genes: k141_55_133

24. Phosphopentomutase, EC 5.4.2.2, 5.4.2.7
   Alpha-D-Ribose 1-phosphate <-> Alpha-D-Ribose 5-phosphate  (cytosol)
   Genes: k141_50_19 or k141_71_17

25. Ribose 5-phosphate phosphatase
   H2O + Alpha-D-Ribose 5-phosphate -> Phosphate + D-Ribose  (cytosol)
   Genes: k141_32_26 or k141_51_69

26. Alcohol dehydrogenase (methanol), EC 1.1.1.244
   Methanol + Nicotinamide adenine dinucleotide <-> Formaldehyde + H+ + Nicotinamide adenine dinucleotide - reduced  (cytosol)
   Genes: k141_33_25 or k141_70_57

27. Alcohol dehydrogenase (butanol), EC 1.1.1.-
   Butanol + Nicotinamide adenine dinucleotide <-> Butanal + H+ + Nicotinamide adenine dinucleotide - reduced  (cytosol)
   Genes: k141_33_25 or k141_70_53

28. Aldehyde dehydrogenase (butanal, NAD)
   Butanal + H2O + Nicotinamide adenine dinucleotide -> Butyrate (n-C4:0) + 2 H+ + Nicotinamide adenine dinucleotide - reduced  (cytosol)
   Genes: k141_72_48

29. Aldehyde dehydrogenase (phenylacetaldehyde, NAD), EC 1.2.1.39, 1.2.1.5
   H2O + Nicotinamide adenine dinucleotide + Phenylacetaldehyde <-> 2 H+ + Nicotinamide adenine dinucleotide - reduced + Phenylacetic acid  (cytosol)
   Genes: k141_72_48

30. L-arabinose isomerase, EC 5.3.1.4, 5.3.1.5
   L-Arabinose <-> L-Ribulose  (cytosol)
   Genes: k141_41_27

31. L-ribulokinase (L-ribulose), EC 2.7.1.16
   ATP + L-Ribulose -> ADP + H+ + L-Ribulose 5-phosphate  (cytosol)
   Genes: k141_41_29

32. L-ribulose-phosphate 4-epimerase, EC 5.1.3.4
   L-Ribulose 5-phosphate <-> D-Xylulose 5-phosphate  (cytosol)
   Genes: k141_41_28 or k141_58_89

33. L-ascorbate 6-phosphate lactonase, EC 3.1.1.-
   L-ascorbate-6-phosphate + H2O -> 3-keto-L-gulonate-6-phosphate + H+  (cytosol)

34. 3-keto-L-gulonate 6-phosphate decarboxylase, EC 4.1.1.85
   3-keto-L-gulonate-6-phosphate + H+ -> CO2 + L-Xylulose 5-phosphate  (cytosol)

35. L-xylulose 5-phosphate 3-epimerase, EC 5.-.-.-, 5.1.3.22
   L-Xylulose 5-phosphate -> L-Ribulose 5-phosphate  (cytosol)

36. 6-phospho-beta-glucosidase
   6-Phospho-beta-D-glucosyl-(1,4)-D-glucose + H2O -> D-Glucose 6-phosphate + D-Glucose  (cytosol)

37. Phosphoglucomutase, EC 5.4.2.2, 5.4.2.5, 5.4.2.8
   D-Glucose 1-phosphate <-> D-Glucose 6-phosphate  (cytosol)
   Genes: k141_50_19 or k141_71_17 or k141_73_42

38. 3,5-cyclic-nucleotide phosphodiesterase
   Cyclic diguanosine monophosphate + H2O -> 5-Phosphoguanylyl(3->5)guanosine + H+  (cytosol)
   Genes: k141_57_64

39. Cytidine hydrolase, EC 3.2.2.3, 3.2.2.8
   Cytidine + H2O -> Cytosine + D-Ribose  (cytosol)
   Genes: k141_57_160

40. Diacetylchitobiose-6-phosphate hydrolase
   Diacetylchitobiose-6-phosphate + H2O -> N-Acetyl-D-glucosamine 6-phosphate + N-Acetyl-D-glucosamine  (cytosol)

41. 2,5-diketo-D-gluconate reductase
   2,5-diketo-D-gluconate + H+ + Nicotinamide adenine dinucleotide phosphate - reduced -> 2-Dehydro-L-gulonate + Nicotinamide adenine dinucleotide phosphate  (cytosol)
   Genes: k141_55_1 or k141_62_25

42. 2-dehydro-L-gulonate reductase (NADH)
   2-Dehydro-L-gulonate + H+ + Nicotinamide adenine dinucleotide - reduced -> L-Idonate + Nicotinamide adenine dinucleotide  (cytosol)
   Genes: k141_57_98

43. 2-dehydro-L-gulonate reductase (NADPH)
   2-Dehydro-L-gulonate + H+ + Nicotinamide adenine dinucleotide phosphate - reduced -> L-Idonate + Nicotinamide adenine dinucleotide phosphate  (cytosol)
   Genes: k141_57_98

44. 2,5-diketo-D-gluconate reductase (NADH)
   2,5-diketo-D-gluconate + H+ + Nicotinamide adenine dinucleotide - reduced -> 5-Dehydro-D-gluconate + Nicotinamide adenine dinucleotide  (cytosol)
   Genes: k141_57_98

45. 2,5-diketo-D-gluconate reductase (NADPH), EC 1.1.1.215
   2,5-diketo-D-gluconate + H+ + Nicotinamide adenine dinucleotide phosphate - reduced -> 5-Dehydro-D-gluconate + Nicotinamide adenine dinucleotide phosphate  (cytosol)
   Genes: k141_57_98

46. Deoxyribokinase, EC 2.7.1.15
   ATP + Deoxyribose -> 2-Deoxy-D-ribose 5-phosphate + ADP + H+  (cytosol)
   Genes: k141_55_133

47. Deoxyribose-phosphate aldolase, EC 4.1.2.4
   2-Deoxy-D-ribose 5-phosphate -> Acetaldehyde + Glyceraldehyde 3-phosphate  (cytosol)

48. Aldehyde dehydrogenase (acetaldehyde, NAD), EC 1.2.1.3, 1.2.1.5
   Acetaldehyde + H2O + Nicotinamide adenine dinucleotide -> Acetate + 2 H+ + Nicotinamide adenine dinucleotide - reduced  (cytosol)
   Genes: k141_72_48

49. Aldehyde dehydrogenase (acetaldehyde, NADP), EC 1.2.1.-, 1.2.1.4, 1.2.1.5
   Acetaldehyde + H2O + Nicotinamide adenine dinucleotide phosphate -> Acetate + 2 H+ + Nicotinamide adenine dinucleotide phosphate - reduced  (cytosol)
   Genes: k141_72_48

50. Glyceraldehyde-3-phosphate phosphatase
   Glyceraldehyde 3-phosphate + H2O -> D-Glyceraldehyde + Phosphate  (cytosol)
   Genes: k141_51_69

51. Alcohol dehydrogenase (glycerol), EC 1.1.1.21, 1.1.1.72
   D-Glyceraldehyde + H+ + Nicotinamide adenine dinucleotide - reduced <-> Glycerol + Nicotinamide adenine dinucleotide  (cytosol)
   Genes: k141_33_25 or k141_70_53 or k141_70_57 or k141_72_83

52. Glycerol kinase, EC 2.7.1.30
   ATP + Glycerol -> ADP + Glycerol 3-phosphate + H+  (cytosol)
   Genes: k141_55_2

53. Glycerol-3-phosphate dehydrogenase (NADP), EC 1.1.1.94
   Glycerol 3-phosphate + Nicotinamide adenine dinucleotide phosphate <-> Dihydroxyacetone phosphate + H+ + Nicotinamide adenine dinucleotide phosphate - reduced  (cytosol)
   Genes: k141_23_18

54. Alkaline phosphatase, EC 3.1.3.1, 3.1.3.2
   Dihydroxyacetone phosphate + H2O -> Dihydroxyacetone + Phosphate  (cytosol)
   Genes: k141_57_39

55. Dihydroxyacetone phosphotransferase, EC 2.7.1.121
   Dihydroxyacetone + Phosphoenolpyruvate -> Dihydroxyacetone phosphate + Pyruvate  (cytosol)
   Genes: k141_23_62 or (k141_23_62 and k141_23_63)

56. L-fuculose 1-phosphate aldolase, EC 4.1.2.17
   L-Fuculose 1-phosphate <-> Dihydroxyacetone phosphate + L-Lactaldehyde  (cytosol)
   Genes: k141_41_28

57. Lactaldehyde dehydrogenase, EC 1.2.1.22
   H2O + L-Lactaldehyde + Nicotinamide adenine dinucleotide -> 2 H+ + L-Lactate + Nicotinamide adenine dinucleotide - reduced  (cytosol)
   Genes: k141_72_48

58. D-fructose 1-phosphate phosphatase
   D-Fructose 1-phosphate + H2O -> D-Fructose + Phosphate  (cytosol)
   Genes: k141_32_26 or k141_51_69

59. Beta-fructofuranosidase, EC 3.2.1.26
   H2O + Sucrose 6-phosphate -> D-Fructose + D-Glucose 6-phosphate  (cytosol)
   Genes: k141_57_163

60. A-galactosidase (melibiose), EC 3.2.1.22
   H2O + Melibiose -> D-Galactose + D-Glucose  (cytosol)
   Genes: k141_54_47

61. Galactokinase, EC 2.7.1.6
   ATP + D-Galactose <-> ADP + Alpha-D-Galactose 1-phosphate + H+  (cytosol)
   Genes: k141_20_29

62. UDPglucose--hexose-1-phosphate uridylyltransferase, EC 2.7.7.12
   Alpha-D-Galactose 1-phosphate + UDPglucose <-> D-Glucose 1-phosphate + UDPgalactose  (cytosol)
   Genes: k141_20_28

63. Maltodextrin phosphorylase (maltopentaose), EC 2.4.1.1
   Maltopentaose + Phosphate <-> D-Glucose 1-phosphate + Maltotetraose  (cytosol)
   Genes: k141_8_31

64. Maltodextrin phosphorylase (maltohexaose), EC 2.4.1.1
   Maltohexaose + Phosphate <-> D-Glucose 1-phosphate + Maltopentaose  (cytosol)
   Genes: k141_8_31

65. Maltodextrin phosphorylase (maltoheptaose), EC 2.4.1.1
   Maltoheptaose + Phosphate <-> D-Glucose 1-phosphate + Maltohexaose  (cytosol)
   Genes: k141_8_31

66. Amylomaltase (maltohexaose), EC 2.4.1.25
   Maltose + Maltohexaose -> D-Glucose + Maltoheptaose  (cytosol)
   Genes: k141_70_65 or k141_73_26

67. Maltodextrin glucosidase (maltoheptaose), EC 3.2.1.20
   H2O + Maltoheptaose -> D-Glucose + Maltohexaose  (cytosol)
   Genes: k141_32_217 or k141_54_53

68. Maltodextrin glucosidase (maltohexaose), EC 3.2.1.20
   H2O + Maltohexaose -> D-Glucose + Maltopentaose  (cytosol)
   Genes: k141_32_217 or k141_54_53

69. Amylomaltase (maltopentaose), EC 2.4.1.25
   Maltose + Maltopentaose -> D-Glucose + Maltohexaose  (cytosol)
   Genes: k141_70_65 or k141_73_26

70. Maltodextrin glucosidase (maltopentaose), EC 3.2.1.20, 3.2.1.74
   H2O + Maltopentaose -> D-Glucose + Maltotetraose  (cytosol)
   Genes: k141_32_217 or k141_54_53

71. Amylomaltase (maltotetraose), EC 2.4.1.25
   Maltose + Maltotetraose -> D-Glucose + Maltopentaose  (cytosol)
   Genes: k141_70_65 or k141_73_26

72. Maltodextrin glucosidase (maltotetraose)
   H2O + Maltotetraose -> D-Glucose + Maltotriose  (cytosol)
   Genes: k141_32_217 or k141_54_53

73. Amylomaltase (maltotriose), EC 2.4.1.25
   Maltose + Maltotriose -> D-Glucose + Maltotetraose  (cytosol)
   Genes: k141_70_65 or k141_73_26

74. Maltodextrin glucosidase (maltotriose), EC 3.2.1.20
   H2O + Maltotriose -> D-Glucose + Maltose  (cytosol)
   Genes: k141_32_217 or k141_54_53 or k141_57_119

75. Maltose trehalose isomerase, EC 5.4.99.16
   Trehalose <-> Maltose  (cytosol)
   Genes: k141_54_53

76. UDPglucose 4-epimerase, EC 5.1.3.2
   UDPglucose <-> UDPgalactose  (cytosol)
   Genes: k141_20_2 or k141_33_23 or k141_62_5 or k141_71_5

77. Galactitol-1-phosphate dehydrogenase, EC 1.1.1.251
   Galactitol 1-phosphate + Nicotinamide adenine dinucleotide <-> H+ + Nicotinamide adenine dinucleotide - reduced + D-Tagatose 6-phosphate  (cytosol)
   Genes: k141_70_61 or k141_72_83

78. 3-hydroxyadipyl-CoA dehydrogenase (NAD+), EC 1.1.1.157, 1.1.1.35
   (3S)-3-Hydroxyadipyl-CoA + Nicotinamide adenine dinucleotide <-> H+ + Nicotinamide adenine dinucleotide - reduced + 3-Oxoadipyl-CoA  (cytosol)
   Genes: k141_57_120

79. Hydroxypyruvate reductase (NADH), EC 1.1.1.26, 1.1.1.29, 1.1.1.81
   H+ + Hydroxypyruvate + Nicotinamide adenine dinucleotide - reduced -> (R)-Glycerate + Nicotinamide adenine dinucleotide  (cytosol)
   Genes: k141_55_17 or k141_55_22 or k141_57_98 or k141_70_68

80. Hydroxypyruvate reductase (NADPH), EC 1.1.1.79, 1.1.1.81
   H+ + Hydroxypyruvate + Nicotinamide adenine dinucleotide phosphate - reduced -> (R)-Glycerate + Nicotinamide adenine dinucleotide phosphate  (cytosol)
   Genes: k141_55_22 or k141_57_98

81. B-galactosidase, EC 3.2.1.108, 3.2.1.23
   H2O + Lactose -> D-Galactose + D-Glucose  (cytosol)
   Genes: k141_26_21 or k141_57_12 or k141_72_3

82. B-galactosidase, EC 3.2.1.108, 3.2.1.23
   H2O + Lactose -> D-Galactose + D-Glucose  (periplasm)
   Genes: k141_57_1

83. Malate decarboxylating oxidoreductase (decarboxylating), EC 1.1.1.83
   D-Malate + Nicotinamide adenine dinucleotide -> CO2 + Nicotinamide adenine dinucleotide - reduced + Pyruvate  (cytosol)
   Genes: k141_20_21

84. 3-Methylbutanoyl-CoA:(acceptor) 2,3-oxidoreductase, EC 1.3.8.4, 1.3.8.7, 1.3.99.10
   Flavin adenine dinucleotide oxidized + Isovaleryl-CoA <-> 3-Methylbut-2-enoyl-CoA + Flavin adenine dinucleotide reduced  (cytosol)

85. 2-methylcitrate dehydratase, EC 4.2.1.79
   2-Methylcitrate -> Cis-2-Methylaconitate + H2O  (cytosol)

86. 2-methylisocitrate dehydratase, EC 4.2.1.99
   Cis-2-Methylaconitate + H2O <-> Methylisocitrate  (cytosol)
   Genes: k141_55_98

87. Methylmalonyl-CoA decarboxylase, EC 4.1.1.41, 4.1.1.9
   H+ + (S)-Methylmalonyl-CoA -> CO2 + Propanoyl-CoA  (cytosol)
   Genes: k141_29_7

88. Phosphate acetyltransferase, EC 2.3.1.222, 2.3.1.8
   Phosphate + Propanoyl-CoA -> Coenzyme A + Propanoyl phosphate  (cytosol)
   Genes: k141_26_15

89. Propionate kinase, EC 2.7.2.15
   ADP + Propanoyl phosphate <-> ATP + Propionate (n-C3:0)  (cytosol)
   Genes: k141_26_16

90. 2-Oxobutanoate formate lyase, EC 2.3.1.54
   2-Oxobutanoate + Coenzyme A -> Formate + Propanoyl-CoA  (cytosol)
   Genes: k141_44_17 or (k141_44_16 and k141_44_17)

91. Phosphoglycolate phosphatase, EC 3.1.3.18
   2-Phosphoglycolate + H2O -> Glycolate + Phosphate  (cytosol)
   Genes: k141_51_69 or k141_73_42

92. Phosphomannomutase, EC 5.4.2.8
   D-Mannose 1-phosphate <-> D-Mannose 6-phosphate  (cytosol)
   Genes: k141_32_171 or k141_50_19 or k141_71_17

93. Mannose 6-phosphate phosphatase
   H2O + D-Mannose 6-phosphate -> D-Mannose + Phosphate  (cytosol)
   Genes: k141_32_26 or k141_51_69

94. Hexokinase (D-mannose:ATP), EC 2.7.1.1, 2.7.1.7
   ATP + D-Mannose -> ADP + H+ + D-Mannose 6-phosphate  (cytosol)
   Genes: k141_33_42 or k141_55_44

95. Propane-1,2-diol:NADP+ 1-oxidoreductase, EC 1.1.1
   H+ + D-Lactaldehyde + Nicotinamide adenine dinucleotide phosphate - reduced -> (R)-Propane-1,2-diol + Nicotinamide adenine dinucleotide phosphate  (cytosol)
   Genes: k141_55_1

96. Ribulose-5-Phosphate Phosphatase
   H2O + D-Ribulose 5-phosphate -> Phosphate + D-Ribulose  (cytosol)
   Genes: k141_51_69

97. Sucrose hydrolyzing enzyme, EC 2.4.1.10, 2.4.1.4, 2.4.1.9, 3.2.1.10, 3.2.1.20, 3.2.1.26, 3.2.1.48
   H2O + Sucrose -> D-Fructose + D-Glucose  (cytosol)
   Genes: k141_54_5 or k141_54_53 or k141_57_163

98. Trehalose-6-phosphate hydrolase, EC 3.2.1.122, 3.2.1.93
   H2O + Alpha,alpha'-Trehalose 6-phosphate -> D-Glucose 6-phosphate + D-Glucose  (cytosol)
   Genes: k141_54_53

99. Uridine hydrolase, EC 3.2.2.3
   H2O + Uridine -> D-Ribose + Uracil  (cytosol)
   Genes: k141_57_160

100. Xylose isomerase, EC 5.3.1.5
   D-Xylose <-> D-Xylulose  (cytosol)
   Genes: k141_33_55

101. Xylulokinase, EC 2.7.1.17
   ATP + D-Xylulose -> ADP + H+ + D-Xylulose 5-phosphate  (cytosol)
   Genes: k141_41_29 or k141_55_2 or k141_75_50

102. Gamma-glutamyl-gamma aminobutyric acid dehydrogenase, EC 1.2.1.-
   Gamma-glutamyl-gamma-butyraldehyde + H2O + Nicotinamide adenine dinucleotide phosphate <-> Gamma-glutamyl-gamma aminobutyric acid + 2 H+ + Nicotinamide adenine dinucleotide phosphate - reduced  (cytosol)

103. Gamma-glutamyl-gamma-aminobutyric acid hydrolase, EC 3.5.1.94
   Gamma-glutamyl-gamma aminobutyric acid + H2O -> 4-Aminobutanoate + L-Glutamate  (cytosol)
   Genes: k141_41_26

104. Gamma glutamyl putrescine synthase, EC 6.3.1.11
   ATP + L-Glutamate + Putrescine -> ADP + Gamma-glutamyl-putrescine + H+ + Phosphate  (cytosol)
   Genes: k141_55_11

105. Gamma glutamyl putrescine oxidase
   Gamma-glutamyl-putrescine + H2O + O2 -> Gamma-glutamyl-gamma-butyraldehyde + Hydrogen peroxide + Ammonium  (cytosol)

Subsystem: Alternate Carbon Metabolism